Cardiolipin Biosynthesis CL(18:1(9Z)/18:4(6Z,9Z,12Z,15Z)/20:5(5Z,8Z,11Z,14Z,17Z)/18:4(6Z,9Z,12Z,15Z)) (SMP0292532, PW298157)

Organism: Mus musculus
Category: Metabolite Pathway / Metabolic
Propagated by homology from PW216784

Reactions among these elements
1. Dihydroxyacetone phosphate + NADH => Glycerol 3-phosphate + NAD; catalysed by Glycerol-3-phosphate dehydrogenase [NAD(+)], cytoplasmic (Gpd1)
2. Oleoyl-CoA + Glycerol 3-phosphate => Coenzyme A + LysoPA(18:1(9Z)/0:0); catalysed by Glycerol-3-phosphate acyltransferase (Gpam), glycerol-3-phosphate acyltransferase
3. LysoPA(18:1(9Z)/0:0) + Stearidonoyl-CoA => Coenzyme A + PA(18:1(9Z)/18:4(6Z,9Z,12Z,15Z)); catalysed by 1-Acyl-sn-glycerol-3-phosphate acyltransferase epsilon

Proteins
Glycerol-3-phosphate dehydrogenase [NAD(+)], cytoplasmic (Gpd1, P13707); Glycerol-3-phosphate dehydrogenase [NAD(+)], cytoplasmic (Gpd1, Q5DTS5); 1-Acyl-sn-glycerol-3-phosphate acyltransferase epsilon (Agpat5, Q9D1E8); 1-acyl-sn-glycerol-3-phosphate acyltransferase epsilon (Agpat5, Q8CGN6); Phosphatidate cytidylyltransferase 2 (Cds2, Q99L43); Phosphatidate cytidylyltransferase 2 (Cds2, Q6NSU1); CDP-diacylglycerol--glycerol-3-phosphate 3-phosphatidyltransferase, mitochondrial (Pgs1, Q8BHF7); CDP-diacylglycerol--glycerol-3-phosphate 3-phosphatidyltransferase, mitochondrial (Pgs1, Q8R4R7); Phosphatidylglycerophosphatase and protein-tyrosine phosphatase 1 (Ptpmt1, Q66GT5); Phosphatidylglycerophosphatase and protein-tyrosine phosphatase 1 (Ptpmt1, Q9D622); Glycerol-3-phosphate acyltransferase; Cardiolipin synthase

Genes in the diagram
Gpam, Crls1

Metabolites
Coenzyme A; Cytidine monophosphate; Cytidine triphosphate; Dihydroxyacetone phosphate; Glycerol 3-phosphate; Hydrogen Ion; LysoPA(18:1(9Z)/0:0); NAD; NADH; Oleoyl-CoA; PA(18:1(9Z)/18:4(6Z,9Z,12Z,15Z)); PG(16:0/16:0); Phosphate; Pyrophosphate; Stearidonoyl-CoA; Water

Summary
Cardiolipin (CL) is an important component of the inner mitochondrial membrane where it constitutes about 20% of the total lipid composition. It is essential for the optimal function of numerous enzymes that are involved in mitochondrial energy metabolism (Wikipedia). Cardiolipin biosynthesis occurs mainly in the mitochondria, but there also exists an alternative synthesis route for CDP-diacylglycerol that takes place in the endoplasmic reticulum. This second route may supplement this pathway. All membrane-localized enzymes are coloured dark green in the image. First, dihydroxyacetone phosphate (or glycerone phosphate) from glycolysis is used by the cytosolic enzyme glycerol-3-phosphate dehydrogenase [NAD(+)] to synthesize sn-glycerol 3-phosphate. Second, the mitochondrial outer membrane enzyme glycerol-3-phosphate acyltransferase esterifies an acyl-group to the sn-1 position of sn-glycerol 3-phosphate to form 1-acyl-sn-glycerol 3-phosphate (lysophosphatidic acid or LPA). Third, the enzyme 1-acyl-sn-glycerol-3-phosphate acyltransferase converts LPA into phosphatidic acid (PA or 1,2-diacyl-sn-glycerol 3-phosphate) by esterifying an acyl-group to the sn-2 position of the glycerol backbone. PA is then transferred to the inner mitochondrial membrane to continue cardiolipin synthesis. Fourth, magnesium-dependent phosphatidate cytidylyltransferase catalyzes the conversion of PA into CDP-diacylglycerol. Fifth, CDP-diacylglycerol--glycerol-3-phosphate 3-phosphatidyltransferase synthesizes phosphatidylglycerophosphate (PGP). Sixth, phosphatidylglycerophosphatase and protein-tyrosine phosphatase dephosphorylates PGP to form phosphatidylglycerol (PG). Last, cardiolipin synthase catalyzes the synthesis of cardiolipin by transferring a phosphatidyl group from a second CDP-diacylglycerol to PG. It requires a divalent metal cation cofactor.

References
PMID 3027100, PMID 3755721, PMID 3015943, PMID 1721057, PMID 16682971, PMID 16141072